Phenylalanine, tyrosine and tryptophan biosynthesis - Burkholderia humptydooensis 2002721687
KEGG pathway bul00400
Organism: Burkholderia humptydooensis 2002721687 (Prokaryotes > Bacteria > Betaproteobacteria > Burkholderia)
Genes are placed on KEGG's reference pathway by orthology. The organism may not use every step.
Class: Metabolism > Amino acid metabolism

Shikimate pathway, phosphoenolpyruvate + erythrose-4P => chorismate (module M00022, complete in this genome)
1. Phosphoenolpyruvate + D-Erythrose 4-phosphate => 2-Dehydro-3-deoxy-D-arabino-heptonate 7-phosphate. Phosphoenolpyruvate + D-Erythrose 4-phosphate + H2O <=> 2-Dehydro-3-deoxy-D-arabino-heptonate 7-phosphate + Orthophosphate (R01826, EC 2.5.1.54). Catalysed by 3-deoxy-7-phosphoheptulonate synthase: BW21_5782, BW21_864.
2. 2-Dehydro-3-deoxy-D-arabino-heptonate 7-phosphate => 3-Dehydroquinate. 2-Dehydro-3-deoxy-D-arabino-heptonate 7-phosphate <=> 3-Dehydroquinate + Orthophosphate (R03083, EC 4.2.3.4). Catalysed by 3-dehydroquinate synthase: aroB (BW21_476).
3. 3-Dehydroquinate <=> 3-Dehydroshikimate. 3-Dehydroquinate <=> 3-Dehydroshikimate + H2O (R03084, EC 4.2.1.10). Catalysed by 3-dehydroquinate dehydratase II: aroQ (BW21_3923), aroQ (BW21_722).
4. 3-Dehydroshikimate <=> Shikimate. Shikimate + NADP+ <=> 3-Dehydroshikimate + NADPH + H+ (R02413, EC 1.1.1.25). Catalysed by shikimate dehydrogenase: aroE (BW21_728).
5. Shikimate => Shikimate 3-phosphate. ATP + Shikimate <=> ADP + Shikimate 3-phosphate (R02412, EC 2.7.1.71). Catalysed by shikimate kinase: BW21_475.
6. Shikimate 3-phosphate <=> 5-O-(1-Carboxyvinyl)-3-phosphoshikimate. Phosphoenolpyruvate + Shikimate 3-phosphate <=> Orthophosphate + 5-O-(1-Carboxyvinyl)-3-phosphoshikimate (R03460, EC 2.5.1.19). Catalysed by 3-phosphoshikimate 1-carboxyvinyltransferase: aroA (BW21_1237), BW21_3198, BW21_3252, aroA (BW21_3253).
7. 5-O-(1-Carboxyvinyl)-3-phosphoshikimate => Chorismate. 5-O-(1-Carboxyvinyl)-3-phosphoshikimate <=> Chorismate + Orthophosphate (R01714, EC 4.2.3.5). Catalysed by chorismate synthase: aroC (BW21_2322).

Tryptophan biosynthesis, chorismate => tryptophan (module M00023, complete in this genome)
1. Chorismate => Anthranilate. Chorismate + Ammonia <=> Anthranilate + Pyruvate + H2O (R00985, EC 4.1.3.27). Catalysed by anthranilate synthase component I: trpE (BW21_616); anthranilate synthase component II: BW21_615. Alternatively: Chorismate + L-Glutamine <=> Anthranilate + Pyruvate + L-Glutamate (R00986, EC 4.1.3.27). Catalysed by anthranilate synthase component I: trpE; anthranilate synthase component II: BW21_615.
2. Anthranilate <=> N-(5-Phospho-D-ribosyl)anthranilate. N-(5-Phospho-D-ribosyl)anthranilate + Diphosphate <=> Anthranilate + 5-Phospho-alpha-D-ribose 1-diphosphate (R01073, EC 2.4.2.18). Catalysed by anthranilate phosphoribosyltransferase: trpD (BW21_614).
3. N-(5-Phospho-D-ribosyl)anthranilate <=> 1-(2-Carboxyphenylamino)-1-deoxy-D-ribulose 5-phosphate (R03509, EC 5.3.1.24). Catalysed by phosphoribosylanthranilate isomerase: BW21_3752.
4. 1-(2-Carboxyphenylamino)-1-deoxy-D-ribulose 5-phosphate <=> Indoleglycerol phosphate. 1-(2-Carboxyphenylamino)-1-deoxy-D-ribulose 5-phosphate <=> Indoleglycerol phosphate + CO2 + H2O (R03508, EC 4.1.1.48). Catalysed by indole-3-glycerol phosphate synthase: BW21_3809, BW21_613.
5. Indoleglycerol phosphate <=> L-Tryptophan. L-Serine + Indoleglycerol phosphate <=> L-Tryptophan + D-Glyceraldehyde 3-phosphate + H2O (R02722, EC 4.2.1.20). Catalysed by tryptophan synthase alpha chain: trpA (BW21_3749); tryptophan synthase beta chain: trpB (BW21_3751).

Phenylalanine biosynthesis, chorismate => phenylpyruvate => phenylalanine (module M00024, complete in this genome)
1. Chorismate <=> Prephenate (R01715, EC 5.4.99.5). Catalysed by chorismate mutase: BW21_1148; chorismate mutase / prephenate dehydratase: pheA (BW21_1236).
2. Prephenate => Phenylpyruvate. Prephenate <=> Phenylpyruvate + H2O + CO2 (R01373, EC 4.2.1.51, 4.2.1.91). Catalysed by cyclohexadienyl dehydratase: BW21_240; chorismate mutase / prephenate dehydratase: pheA.
3. Phenylpyruvate <=> L-Phenylalanine. L-Phenylalanine + 2-Oxoglutarate <=> Phenylpyruvate + L-Glutamate (R00694, EC 2.6.1.57, 2.6.1.9). Catalysed by histidinol-phosphate aminotransferase: hisC (BW21_3379), hisC (BW21_509), hisC (BW21_6324); aromatic-amino-acid transaminase: BW21_3900, BW21_5306.

Further reactions
* 3-(4-Hydroxyphenyl)pyruvate <=> L-Tyrosine. L-Tyrosine + 2-Oxoglutarate <=> 3-(4-Hydroxyphenyl)pyruvate + L-Glutamate (R00734, EC 2.6.1.57, 2.6.1.9). Catalysed by histidinol-phosphate aminotransferase: hisC; aromatic-amino-acid transaminase: BW21_3900, BW21_5306.
* Prephenate => L-Arogenate. Oxaloacetate + L-Arogenate <=> L-Aspartate + Prephenate (R01731, EC 2.6.1.57). Catalysed by aromatic-amino-acid transaminase: BW21_3900, BW21_5306.
* L-Arogenate => L-Phenylalanine. L-Arogenate <=> L-Phenylalanine + H2O + CO2 (R00691, EC 4.2.1.51, 4.2.1.91). Catalysed by cyclohexadienyl dehydratase: BW21_240; chorismate mutase / prephenate dehydratase: pheA.
* 3-Dehydroshikimate => 3,4-Dihydroxybenzoate. 3-Dehydroshikimate <=> 3,4-Dihydroxybenzoate + H2O (R01627, EC 4.2.1.118). Catalysed by 3-dehydroshikimate dehydratase: BW21_3924.
* Shikimate <=> 3-Dehydroshikimate. Shikimate + NAD+ <=> 3-Dehydroshikimate + NADH + H+ (R06847, EC 1.1.1.24). Catalysed by quinate/shikimate dehydrogenase (NAD+): BW21_3922.
* Indoleglycerol phosphate <=> Indole. Indoleglycerol phosphate <=> Indole + D-Glyceraldehyde 3-phosphate (R02340, EC 4.2.1.20). Catalysed by tryptophan synthase alpha chain: trpA; tryptophan synthase beta chain: trpB.
* Indole => L-Tryptophan. L-Serine + Indole <=> L-Tryptophan + H2O (R00674, EC 4.2.1.20). Catalysed by tryptophan synthase alpha chain: trpA; tryptophan synthase beta chain: trpB.
* L-Phenylalanine <=> Phenylpyruvate. L-Phenylalanine + H2O + NAD+ <=> Phenylpyruvate + Ammonia + NADH + H+ (R00688, EC 1.4.1.20). Catalysed by phenylalanine dehydrogenase: BW21_4864.
* L-Phenylalanine => L-Tyrosine. Tetrahydrobiopterin + L-Phenylalanine + Oxygen <=> Dihydrobiopterin + L-Tyrosine + H2O (R01795, EC 1.14.16.1). Catalysed by phenylalanine-4-hydroxylase: phhA (BW21_207).
* 3-(4-Hydroxyphenyl)pyruvate <=> L-Tyrosine. L-Tyrosine + H2O + NAD+ <=> 3-(4-Hydroxyphenyl)pyruvate + Ammonia + NADH + H+ (R09830, EC 1.4.1.20). Catalysed by phenylalanine dehydrogenase: BW21_4864.
* Quinate <=> 3-Dehydroquinate. Quinate + NAD+ <=> 3-Dehydroquinate + NADH + H+ (R01872, EC 1.1.1.24). Catalysed by quinate/shikimate dehydrogenase (NAD+): BW21_3922.

Modules complete in this genome
* Shikimate pathway, phosphoenolpyruvate + erythrose-4P => chorismate (M00022)
* Tryptophan biosynthesis, chorismate => tryptophan (M00023)
* Phenylalanine biosynthesis, chorismate => phenylpyruvate => phenylalanine (M00024)
